biotin biosynthesis from 8-amino-7-oxononanoate II in an organism or community that the file does not name
Subsystem of output_orthofinder_from_IAI1 (PaulineGHG/aucomana), a genome-scale metabolic model of an organism or community that the file does not name. It holds 3 reactions and 2 genes.

1. dethiobiotin synthetase
   (7R,8S)-diaminononanoate + CO2 + ATP -> dethiobiotin + phosphate + ADP + 3 H+  (cytosol)
   Genes: CP000802_1_0829

2. biotin synthase
   S-adenosyl-L-methionine + a sulfurated + dethiobiotin + 2 a reduced [2Fe-2S] ferredoxin + H+ -> an unsulfurated + 4,5-secobiotin + 5'-deoxyadenosine + L-methionine + 2 an oxidized [2Fe-2S] ferredoxin  (cytosol)
   Genes: CP000802_1_0826

3. biotin synthase
   S-adenosyl-L-methionine + 4,5-secobiotin -> biotin + 5'-deoxyadenosine + L-methionine + H+  (cytosol)
   Genes: CP000802_1_0826